AGORA2 Escherichia coli P0305260 15: Citric acid cycle
Organism: Escherichia coli P0305260 15
25 reactions and 34 genes.

1. aconitase (half-reaction A, Citrate hydro-lyase), EC 4.2.1.3
   Citrate <=> cis-Aconitate + Water  (cytosol)
   Genes: ECP030526015_RS00540 or (ECP030526015_RS07280 and ECP030526015_RS07280)
   MetaNetX MNXR443

2. aconitase (half-reaction B, Isocitrate hydro-lyase), EC 4.2.1.3
   cis-Aconitate + Water <=> Isocitrate  (cytosol)
   Genes: ECP030526015_RS00540 or (ECP030526015_RS07280 and ECP030526015_RS07280)
   MetaNetX MNXR30609

3. isocitrate dehydrogenase NAD irreversible
   Isocitrate + Nicotinamide adenine dinucleotide => 2-Oxoglutarate + Carbon dioxide + Nicotinamide adenine dinucleotide - reduced  (cytosol)

4. 2-oxoglutarate dehydrogenase, EC 1.2.4.2
   2-Oxoglutarate + proton + Thiamine diphosphate => 3-Carboxy-1-hydroxypropyl-ThPP + Carbon dioxide  (cytosol)
   Genes: 1116088.3.101_13.peg or 1116088.3.799_11.peg or 1116088.3.800_12.peg
   MetaNetX MNXR70375

5. 3-Carboxy-1-hydroxypropyl-ThPP:lipoamide, EC 1.2.4.2
   3-Carboxy-1-hydroxypropyl-ThPP + lipoamide <=> S-Succinyldihydrolipoamide + Thiamine diphosphate  (cytosol)
   Genes: 1116088.3.101_13.peg or 1116088.3.799_11.peg or 1116088.3.800_12.peg
   MetaNetX MNXR79613

6. Isocitrate Dehydrogenase (NADP), EC 1.1.1.42
   Isocitrate + Nicotinamide adenine dinucleotide phosphate => 2-Oxoglutarate + Carbon dioxide + Nicotinamide adenine dinucleotide phosphate - reduced  (cytosol)
   Genes: 1116088.3.1228_7.peg

7. Isocitrate lyase, EC 4.1.3.1
   Isocitrate => glyoxylate + Succinate  (cytosol)
   Genes: 1116088.3.4248_41.peg
   MetaNetX MNXR31733

8. succinate dehydrogenase
   Flavin adenine dinucleotide oxidized + Succinate => Flavin adenine dinucleotide reduced + Fumarate  (cytosol)

9. fumarate reductase, EC 1.3.99.1
   Fumarate + Menaquinol 8 => Menaquinone 8 + Succinate  (cytosol)
   Genes: 1116088.3.4418_26.peg or 1116088.3.4419_24.peg or 1116088.3.4421_22.peg
   MetaNetX MNXR26704

10. Malate dehydrogenase (menaquinone 8 as acceptor), EC 1.1.5.4
   L-malate + Menaquinone 8 => Menaquinol 8 + Oxaloacetate  (cytosol)
   Genes: 1116088.3.2345_40.peg
   MetaNetX MNXR26688

11. Malate Dehydrogenase, EC 1.1.1.299, 1.1.1.37
   L-malate + Nicotinamide adenine dinucleotide <=> proton + Nicotinamide adenine dinucleotide - reduced + Oxaloacetate  (cytosol)
   Genes: 1116088.3.3425_38.peg
   Rhea 21435; KEGG R00342; MetaNetX MNXR101439

12. Oxaloacetate synthase, reversible, EC 2.3.3.1, 2.3.3.3, 4.1.3.7
   Citrate + Coenzyme A + proton <=> Acetyl-CoA + Water + Oxaloacetate  (cytosol)
   Genes: 1116088.3.793.peg
   MetaNetX MNXR1298

13. phosphoenolpyruvate carboxykinase, EC 4.1.1.49
   ATP + Oxaloacetate => ADP + Carbon dioxide + Phosphoenolpyruvate  (cytosol)

14. succinate dehydrogenase (irreversible) (menaquinone8)
   Menaquinone 8 + Succinate => Fumarate + Menaquinol 8  (cytosol)
   Genes: 1116088.3.795_29.peg or 1116088.3.796_33.peg

15. fumarate reductase, EC 1.3.99.1
   2-Demethylmenaquinol 8 + Fumarate => 2-Demethylmenaquinone 8 + Succinate  (cytosol)
   Genes: 1116088.3.4418_26.peg or 1116088.3.4419_24.peg or 1116088.3.4421_22.peg
   MetaNetX MNXR69006

16. succinate dehydrogenase (irreversible), EC 1.3.5.2
   Ubiquinone-8 + Succinate => Fumarate + Ubiquinol-8  (cytosol)
   Genes: 1116088.3.795_29.peg or 1116088.3.796_33.peg
   MetaNetX MNXR69008

17. fumarate reductase, EC 1.3.99.1
   Fumarate + Ubiquinol-8 => Ubiquinone-8 + Succinate  (cytosol)

18. succinyl-CoA synthetase (ADP-forming), EC 6.2.1.5
   ATP + Coenzyme A + Succinate <=> ADP + hydrogenphosphate + Succinyl-CoA  (cytosol)
   Genes: 1116088.3.801_21.peg or 1116088.3.802_20.peg
   MetaNetX MNXR4958

19. succinyl-CoA:enzyme N6-(dihydrolipoyl)lysine S-succinyltransferase, irreversible
   dihydrolipoamide + Succinyl-CoA => S-Succinyldihydrolipoamide + Coenzyme A  (cytosol)
   Genes: 1116088.3.101_13.peg or 1116088.3.799_11.peg or 1116088.3.800_12.peg

20. Fumarase, EC 4.2.1.2
   Fumarate + Water <=> L-malate  (cytosol)
   Genes: 1116088.3.1694_36.peg or 1116088.3.1695_34.peg or 1116088.3.4386_35.peg or 1116088.3.4404_36.peg
   Rhea 12463; KEGG R01082; MetaNetX MNXR99705

21. (S)-Malate:FAD oxidoreductase, irreversible
   Flavin adenine dinucleotide oxidized + L-malate => Flavin adenine dinucleotide reduced + Oxaloacetate  (cytosol)
   Genes: ECP030526015_RS12115

22. Malate dehydrogenase (ubiquinone 8 as acceptor), EC 1.1.5.4
   L-malate + Ubiquinone-8 => Oxaloacetate + Ubiquinol-8  (cytosol)
   Genes: 1116088.3.2345_40.peg
   MetaNetX MNXR69427

23. malic enzyme (NAD), EC 1.1.1.38
   L-malate + Nicotinamide adenine dinucleotide => Carbon dioxide + Nicotinamide adenine dinucleotide - reduced + Pyruvate  (cytosol)
   Genes: ECP030526015_RS08075 or ECP030526015_RS24275
   MetaNetX MNXR3470

24. Citrate Lyase, EC 4.1.3.6
   Citrate => Acetate + Oxaloacetate  (cytosol)
   Genes: ECP030526015_RS03510 or ECP030526015_RS03505 or ECP030526015_RS03515
   Rhea 10763; KEGG R00362; MetaNetX MNXR96731

25. succinate dehyrdogenase, EC 1.3.99.1
   Flavin adenine dinucleotide reduced + Ubiquinone-8 <=> Flavin adenine dinucleotide oxidized + Ubiquinol-8  (cytosol)
   Genes: ((ECP030526015_RS22800 or ECP030526015_RS22530 or ECP030526015_RS04070) and (ECP030526015_RS04075 or ECP030526015_RS22525)) or ECP030526015_RS04060 or ECP030526015_RS04065
   MetaNetX MNXR84240

Genes: 1116088.3.101_13.peg, 1116088.3.799_11.peg, 1116088.3.800_12.peg, ECP030526015_RS00540, ECP030526015_RS07280, ECP030526015_RS03510, ECP030526015_RS03505, ECP030526015_RS03515, 1116088.3.4418_26.peg, 1116088.3.4419_24.peg, 1116088.3.4421_22.peg, 1116088.3.1694_36.peg, 1116088.3.1695_34.peg, 1116088.3.4386_35.peg, 1116088.3.4404_36.peg, 1116088.3.1228_7.peg, 1116088.3.4248_41.peg, ECP030526015_RS12115, 1116088.3.3425_38.peg, 1116088.3.2345_40.peg, ECP030526015_RS08075, ECP030526015_RS24275, 1116088.3.793.peg, ECP030526015_RS22800, ECP030526015_RS22530, ECP030526015_RS04070, ECP030526015_RS04075, ECP030526015_RS22525, ECP030526015_RS04060, ECP030526015_RS04065, 1116088.3.795_29.peg, 1116088.3.796_33.peg, 1116088.3.801_21.peg, 1116088.3.802_20.peg